A KEGG organism pathway
Organism: Bifidobacterium breve JCM 7019 (Prokaryotes > Bacteria > Actinomycetota > Bifidobacterium)
Derived from the reference map by orthology, which does not show that the pathway is active here.

Reactions
  L-Methionine => S-Adenosyl-L-methionine. Orthophosphate + Diphosphate + S-Adenosyl-L-methionine <=> ATP + L-Methionine + H2O (R00177, EC 2.5.1.6). Catalysed by S-adenosylmethionine synthetase: B7019_1587.
  cis-beta-D-Glucosyl-2-hydroxycinnamate => cis-2-Hydroxycinnamate. cis-beta-D-Glucosyl-2-hydroxycinnamate + H2O <=> cis-2-Hydroxycinnamate + D-Glucose (R04998, EC 3.2.1.21). Catalysed by beta-glucosidase: B7019_0852, B7019_1608, B7019_1637; beta-glucosidase: B7019_0469, B7019_0574, B7019_1830.

Name of this pathway: Biosynthesis of various plant secondary metabolites - Bifidobacterium breve JCM 7019
KEGG pathway bbrc00999
Class: Metabolism > Biosynthesis of other secondary metabolites
